Gut microbiome atlas model msp_0512: Galactose metabolism
Organism: [Firmicutes] bacterium CAG:321 (metagenomic species pangenome msp_0512)
5 reactions.
The model file names no subsystems; reactions are grouped by the subsystem or pathway that their identifiers have in BiGG, VMH, KEGG or MetaCyc, so a group may be only a fragment of its pathway.

1. UDPglucose 4-epimerase (rxn00214), EC 5.1.3.2
   UDP-glucose ⇌ UDP-galactose  (cytosol)

2. alpha-D-Glucoside glucohydrolase (rxn00575), EC 3.2.1.20, 3.2.1.26, 3.2.1.48
   H2O + Sucrose → D-Glucose + D-Fructose  (cytosol)

3. ATP:D-galactose 1-phosphotransferase (rxn00808), EC 2.7.1.6
   ATP + Galactose → ADP + D-Galactose 1-phosphate  (cytosol)

4. Protein-N(pai)-phosphohistidine:N-Acetyl-D-galactosamine (rxn11878), EC 2.7.1.69
   H+ + N-Acetyl-D-chondrosamine + Protein N-pros-phosphohistidine → N-Acetyl-D-galactosamine 6-phosphate + Protein histidine  (cytosol)

5. Protein-N(pai)-phosphohistidine:D-Galactosamine (rxn11879), EC 2.7.1.69
   H+ + D-Chondrosamine + Protein N-pros-phosphohistidine → D-Galactosamine 6-phosphate + Protein histidine  (cytosol)